One subsystem of Fischerella-sp-NIES-3754 (paromita98/RECONSTRUCTION-OF-GENOME-SCALE-METABOLIC-MODEL), a genome-scale metabolic model of an organism or community that the file does not name: 59 reactions and 9 genes.

1. Dodecanoyl-[acyl-carrier protein]:malonyl-CoA C-acyltransferase(decarboxylating, oxoacyl- and enoyl-reducing), EC 1.3.1.9
   H+ + NADH + (2E)-Dodecenoyl-[acp] → NAD + Dodecanoyl-ACP  (cytosol)
   Genes: NZ_AP017305_1_5526272_5525502

2. dodecanoyl-[acyl-carrier-protein]:malonyl-[acyl-carrier-protein] C-acyltransferase (decarboxylating), EC 2.3.1.179, 2.3.1.41
   H+ + Dodecanoyl-ACP + Malonyl-acyl-carrierprotein- → CO2 + 3-oxotetradecanoyl-acp + ACP  (cytosol)
   Genes: NZ_AP017305_1_3548703_3549665 or NZ_AP017305_1_521563_522789

3. (3R)-3-Hydroxytetradecanoyl-[acyl-carrier-protein]:NADP+ oxidoreductase, EC 1.1.1.100
   NADP + HMA ⇌ H+ + NADPH + 3-oxotetradecanoyl-acp  (cytosol)
   Genes: NZ_AP017305_1_1519689_1518958

4. acetyl-CoA:[acyl-carrier-protein] S-acetyltransferase, EC 2.3.1.38
   Acetyl-CoA + ACP ⇌ CoA + Acetyl-ACP  (cytosol)
   Genes: (NZ_AP017305_1_2100580_2103834 or NZ_AP017305_1_2109265_2112561 or NZ_AP017305_1_2126984_2130127 or NZ_AP017305_1_2147716_2151312) and NZ_AP017305_1_2114000_2120422

5. Acyl-[acyl-carrier-protein]:malonyl-[acyl-carrier-protein] C-acyltransferase (decarboxylating), EC 2.3.1.179, 2.3.1.41
   H+ + Malonyl-acyl-carrierprotein- + Acetyl-ACP → CO2 + Acetoacetyl-ACP + ACP  (cytosol)
   Genes: NZ_AP017305_1_3548703_3549665 or NZ_AP017305_1_521563_522789

6. (3R)-3-Hydroxybutanoyl-[acyl-carrier protein]:NADP+ oxidoreductase, EC 1.1.1.100
   NADP + (R)-3-Hydroxybutanoyl-[acyl-carrier protein] ⇌ H+ + NADPH + Acetoacetyl-ACP  (cytosol)
   Genes: NZ_AP017305_1_1519689_1518958

7. Malonyl-CoA:[acyl-carrier-protein] S-malonyltransferase, EC 2.3.1.39
   Malonyl-CoA + ACP → CoA + Malonyl-acyl-carrierprotein-  (cytosol)

8. Octanoyl-[acyl-carrier protein]:malonyl-[acyl-carrier-protein] C-acyltransferase (decarboxylating), EC 2.3.1.179, 2.3.1.41
   H+ + Octanoyl-ACP + Malonyl-acyl-carrierprotein- → CO2 + 3-oxodecanoyl-acp + ACP  (cytosol)
   Genes: NZ_AP017305_1_3548703_3549665 or NZ_AP017305_1_521563_522789

9. (3R)-3-Hydroxydecanoyl-[acyl-carrier-protein]:NADP+ oxidoreductase, EC 1.1.1.100
   H+ + NADPH + 3-oxodecanoyl-acp → NADP + (R)-3-Hydroxydecanoyl-[acyl-carrier protein]  (cytosol)
   Genes: NZ_AP017305_1_1519689_1518958

10. (3R)-3-Hydroxybutanoyl-[acyl-carrier-protein] hydro-lyase, EC 4.2.1.59, 4.2.1.58, 4.2.1.60, 4.2.1.61
   (R)-3-Hydroxydecanoyl-[acyl-carrier protein] ⇌ H2O + (2E)-Decenoyl-[acp]  (cytosol)

11. Decanoyl-[acyl-carrier protein]:malonyl-CoA C-acyltransferase(decarboxylating, oxoacyl- and enoyl-reducing), EC 1.3.1.9
   H+ + NADH + (2E)-Decenoyl-[acp] → NAD + Decanoyl-ACP  (cytosol)
   Genes: NZ_AP017305_1_5526272_5525502

12. Decanoyl-[acyl-carrier protein]:malonyl-[acyl-carrier-protein] C-acyltransferase (decarboxylating), EC 2.3.1.179, 2.3.1.41
   H+ + Decanoyl-ACP + Malonyl-acyl-carrierprotein- → CO2 + 3-oxododecanoyl-acp + ACP  (cytosol)
   Genes: NZ_AP017305_1_3548703_3549665 or NZ_AP017305_1_521563_522789

13. (3R)-3-Hydroxydodecanoyl-[acyl-carrier-protein]:NADP+ oxidoreductase, EC 1.1.1.100
   NADP + D-3-Hydroxydodecanoyl-[acp] ⇌ H+ + NADPH + 3-oxododecanoyl-acp  (cytosol)
   Genes: NZ_AP017305_1_1519689_1518958

14. Tetradecanoyl-[acyl-carrier protein]:malonyl-[acyl-carrier-protein] C-acyltransferase (decarboxylating), EC 2.3.1.179, 2.3.1.41
   H+ + Myristoyl-ACP + Malonyl-acyl-carrierprotein- → CO2 + 3-oxohexadecanoyl-acp + ACP  (cytosol)
   Genes: NZ_AP017305_1_3548703_3549665 or NZ_AP017305_1_521563_522789

15. (3R)-3-Hydroxypalmitoyl-[acyl-carrier-protein]:NADP+ oxidoreductase, EC 1.1.1.100
   NADP + R-3-hydroxypalmitoyl-acyl-carrierprotein- ⇌ H+ + NADPH + 3-oxohexadecanoyl-acp  (cytosol)
   Genes: NZ_AP017305_1_1519689_1518958

16. butyryl-[acyl-carrier protein]:malonyl-[acyl-carrier-protein] C-acyltransferase (decarboxylating), EC 2.3.1.179, 2.3.1.41
   H+ + Butyryl-ACP + Malonyl-acyl-carrierprotein- → CO2 + 3-Oxohexanoyl-[acp] + ACP  (cytosol)
   Genes: NZ_AP017305_1_3548703_3549665 or NZ_AP017305_1_521563_522789

17. (3R)-3-Hydroxyhexanoyl-[acyl-carrier-protein]:NADP+ oxidoreductase, EC 1.1.1.100
   NADP + D-3-Hydroxyhexanoyl-[acp] ⇌ H+ + NADPH + 3-Oxohexanoyl-[acp]  (cytosol)
   Genes: NZ_AP017305_1_1519689_1518958

18. hexanoyl-[acyl-carrier protein]:malonyl-[acyl-carrier-protein] C-acyltransferase (decarboxylating), EC 2.3.1.179, 2.3.1.41
   H+ + Hexanoyl-ACP + Malonyl-acyl-carrierprotein- → CO2 + 3-oxooctanoyl-acp + ACP  (cytosol)
   Genes: NZ_AP017305_1_3548703_3549665 or NZ_AP017305_1_521563_522789

19. (3R)-3-Hydroxyoctanoyl-[acyl-carrier-protein]:NADP+ oxidoreductase, EC 1.1.1.100
   NADP + (R)-3-Hydroxyoctanoyl-[acyl-carrier protein] ⇌ H+ + NADPH + 3-oxooctanoyl-acp  (cytosol)
   Genes: NZ_AP017305_1_1519689_1518958

20. 3-oxoacyl-[acyl-carrier-protein] synthase (n-C12:1), EC 2.3.1.179, 2.3.1.41
   H+ + Malonyl-acyl-carrierprotein- + cis-dec-3-enoyl-[acyl-carrier protein] → CO2 + ACP + 3-oxo-cis-dodec-5-enoyl-[acyl-carrier protein]  (cytosol)
   Genes: NZ_AP017305_1_521563_522789

21. 3-oxoacyl-[acyl-carrier-protein] reductase (n-C12:1), EC 1.1.1.100
   H+ + NADPH + 3-oxo-cis-dodec-5-enoyl-[acyl-carrier protein] ⇌ NADP + (R)-3-hydroxy-cis-dodec-5-enoyl-[acyl-carrier protein]  (cytosol)
   Genes: NZ_AP017305_1_1519689_1518958

22. 3-hydroxyacyl-[acyl-carrier-protein] dehydratase (n-C12:1), EC 4.2.1.59, 4.2.1.58, 4.2.1.60, 4.2.1.61
   (R)-3-hydroxy-cis-dodec-5-enoyl-[acyl-carrier protein] → H2O + trans-3-cis-5-dodecenoyl-[acyl-carrier protein]  (cytosol)

23. enoyl-[acyl-carrier-protein] reductase (NADH) (n-C12:1), EC 1.3.1.9
   H+ + NADH + trans-3-cis-5-dodecenoyl-[acyl-carrier protein] ⇌ NAD + cis-dodec-5-enoyl-[acyl-carrier protein]  (cytosol)
   Genes: NZ_AP017305_1_5526272_5525502

24. 3-oxoacyl-[acyl-carrier-protein] synthase (n-C14:1), EC 2.3.1.179, 2.3.1.41
   H+ + Malonyl-acyl-carrierprotein- + cis-dodec-5-enoyl-[acyl-carrier protein] → CO2 + ACP + 3-oxo-cis-myristol-7-eoyl-[acyl-carrier protein]  (cytosol)
   Genes: NZ_AP017305_1_521563_522789

25. 3-oxoacyl-[acyl-carrier-protein] reductase (n-C14:1), EC 1.1.1.100
   H+ + NADPH + 3-oxo-cis-myristol-7-eoyl-[acyl-carrier protein] ⇌ NADP + (R)-3-hydroxy-cis-myristol-7-eoyl-[acyl-carrier protein]  (cytosol)
   Genes: NZ_AP017305_1_1519689_1518958

26. 3-hydroxyacyl-[acyl-carrier-protein] dehydratase (n-C14:1), EC 4.2.1.59, 4.2.1.58, 4.2.1.60, 4.2.1.61
   (R)-3-hydroxy-cis-myristol-7-eoyl-[acyl-carrier protein] → H2O + trans-3-cis-7-myristoleoyl-[acyl-carrier protein]  (cytosol)

27. enoyl-[acyl-carrier-protein] reductase (NADH) (n-C14:1), EC 1.3.1.9
   H+ + NADH + trans-3-cis-7-myristoleoyl-[acyl-carrier protein] ⇌ NAD + Tetradecenoyl-ACP  (cytosol)
   Genes: NZ_AP017305_1_5526272_5525502

28. 3-oxoacyl-[acyl-carrier-protein] synthase (n-C16:1), EC 2.3.1.179, 2.3.1.41
   H+ + Malonyl-acyl-carrierprotein- + Tetradecenoyl-ACP → CO2 + ACP + 3-oxo-cis-palm-9-eoyl-[acyl-carrier protein]  (cytosol)
   Genes: NZ_AP017305_1_521563_522789

29. 3-oxoacyl-[acyl-carrier-protein] reductase (n-C16:1), EC 1.1.1.100
   H+ + NADPH + 3-oxo-cis-palm-9-eoyl-[acyl-carrier protein] ⇌ NADP + (R)-3-hydroxy-cis-palm-9-eoyl-[acyl-carrier protein]  (cytosol)
   Genes: NZ_AP017305_1_1519689_1518958

30. 3-hydroxyacyl-[acyl-carrier-protein] dehydratase (n-C16:1), EC 4.2.1.59, 4.2.1.58, 4.2.1.60, 4.2.1.61
   (R)-3-hydroxy-cis-palm-9-eoyl-[acyl-carrier protein] → H2O + trans-3-cis-9-palmitoleoyl-[acyl-carrier protein]  (cytosol)

31. enoyl-[acyl-carrier-protein] reductase (NADH) (n-C16:1), EC 1.3.1.9
   H+ + NADH + trans-3-cis-9-palmitoleoyl-[acyl-carrier protein] ⇌ NAD + Hexadecenoyl-ACP  (cytosol)
   Genes: NZ_AP017305_1_5526272_5525502

32. 3-oxoacyl-[acyl-carrier-protein] synthase (n-C18:1), EC 2.3.1.179, 2.3.1.41
   H+ + Malonyl-acyl-carrierprotein- + Hexadecenoyl-ACP → CO2 + ACP + 3-oxo-cis-vacc-11-enoyl-[acyl-carrier protein]  (cytosol)
   Genes: NZ_AP017305_1_521563_522789

33. 3-oxoacyl-[acyl-carrier-protein] reductase (n-C18:1), EC 1.1.1.100
   H+ + NADPH + 3-oxo-cis-vacc-11-enoyl-[acyl-carrier protein] ⇌ NADP + (R)-3-hydroxy-cis-vacc-11-enoyl-[acyl-carrier protein]  (cytosol)
   Genes: NZ_AP017305_1_1519689_1518958

34. 3-hydroxyacyl-[acyl-carrier-protein] dehydratase (n-C18:1), EC 4.2.1.59, 4.2.1.58, 4.2.1.60, 4.2.1.61
   (R)-3-hydroxy-cis-vacc-11-enoyl-[acyl-carrier protein] → H2O + trans-3-cis-11-vacceoyl-[acyl-carrier protein]  (cytosol)

35. enoyl-[acyl-carrier-protein] reductase (NADH) (n-C18:1), EC 1.3.1.9
   H+ + NADH + trans-3-cis-11-vacceoyl-[acyl-carrier protein] ⇌ NAD + Octadecenoyl-ACP  (cytosol)
   Genes: NZ_AP017305_1_5526272_5525502

36. 3-oxoacyl-[acyl-carrier-protein] synthase (n-C18:0), EC 2.3.1.179, 2.3.1.41
   H+ + Malonyl-acyl-carrierprotein- + Palmitoyl-ACP → CO2 + ACP + 3-Oxooctadecanoyl-[acyl-carrier protein]  (cytosol)
   Genes: NZ_AP017305_1_521563_522789

37. 3-oxoacyl-[acyl-carrier-protein] reductase (n-C18:0), EC 1.1.1.100
   H+ + NADPH + 3-Oxooctadecanoyl-[acyl-carrier protein] ⇌ NADP + R-3-Hydroxyoctadecanoyl-acyl-carrierprotein-  (cytosol)
   Genes: NZ_AP017305_1_1519689_1518958

38. 3-hydroxyacyl-[acyl-carrier-protein] dehydratase (n-C18:0), EC 4.2.1.59, 4.2.1.58, 4.2.1.60, 4.2.1.61
   R-3-Hydroxyoctadecanoyl-acyl-carrierprotein- → H2O + trans-octadec-2-enoyl-[acyl-carrier protein]  (cytosol)

39. b-ketoacyl synthetase (Iso-C14:0), EC 2.3.1.179, 2.3.1.41
   12 H+ + 8 NADPH + 4 Malonyl-acyl-carrierprotein- + Iso-C6:0 ACP → 4 H2O + 4 CO2 + 8 NADP + 4 ACP + Iso-C14:0 ACP  (cytosol)
   Genes: NZ_AP017305_1_521563_522789

40. b-ketoacyl synthetase (Iso-C15:0), EC 2.3.1.179, 2.3.1.41
   12 H+ + 8 NADPH + 4 Malonyl-acyl-carrierprotein- + Iso-C7:0 ACP → 4 H2O + 4 CO2 + 8 NADP + 4 ACP + iso-C15:0 ACP  (cytosol)
   Genes: NZ_AP017305_1_521563_522789

41. b-ketoacyl synthetase (C15:0), EC 2.3.1.179, 2.3.1.41
   15 H+ + 10 NADPH + 5 Malonyl-acyl-carrierprotein- + Fatty Acid (n-C5:0 ACP) → 5 H2O + 5 CO2 + 10 NADP + 5 ACP + pentadecanoyl-ACP (n-C15:0ACP)  (cytosol)
   Genes: NZ_AP017305_1_521563_522789

42. b-ketoacyl synthetase (Iso-C16:0), EC 2.3.1.179, 2.3.1.41
   15 H+ + 10 NADPH + 5 Malonyl-acyl-carrierprotein- + Iso-C6:0 ACP → 5 H2O + 5 CO2 + 10 NADP + 5 ACP + Iso-C16:0 ACP  (cytosol)
   Genes: NZ_AP017305_1_521563_522789

43. b-ketoacyl synthetase (C17:0), EC 2.3.1.179, 2.3.1.41
   18 H+ + 12 NADPH + 6 Malonyl-acyl-carrierprotein- + Fatty Acid (n-C5:0 ACP) → 6 H2O + 6 CO2 + 12 NADP + 6 ACP + heptadecanoyl-ACP (n-C17:0ACP)  (cytosol)
   Genes: NZ_AP017305_1_521563_522789

44. MALONYL-ACPDECARBOX-RXN, EC 2.3.1.179, 2.3.1.41
   H+ + Malonyl-acyl-carrierprotein- → CO2 + Acetyl-ACP  (cytosol)
   Genes: NZ_AP017305_1_521563_522789

45. (3R)-3-Hydroxybutanoyl-[acyl-carrier-protein] hydro-lyase, EC 4.2.1.59, 4.2.1.58, 4.2.1.60, 4.2.1.61
   (R)-3-Hydroxybutanoyl-[acyl-carrier protein] → H2O + But-2-enoyl-[acyl-carrier protein]  (cytosol)

46. Butyryl-[acyl-carrier protein]:malonyl-CoA C-acyltransferase(decarboxylating, oxoacyl- and enoyl-reducing), EC 1.3.1.9
   H+ + NADH + But-2-enoyl-[acyl-carrier protein] → NAD + Butyryl-ACP  (cytosol)
   Genes: NZ_AP017305_1_5526272_5525502

47. 3-hydroxyacyl-[acyl-carrier-protein] dehydratase (n-C4:0), EC 4.2.1.59, 4.2.1.58, 4.2.1.60, 4.2.1.61
   (R)-3-Hydroxyacyl-[acyl-carrier protein] ⇌ H2O + But-2-enoyl-[acyl-carrier protein]  (cytosol)

48. (3R)-3-Hydroxybutanoyl-[acyl-carrier-protein] hydro-lyase, EC 4.2.1.59, 4.2.1.58, 4.2.1.60, 4.2.1.61
   D-3-Hydroxyhexanoyl-[acp] ⇌ H2O + (2E)-Hexenoyl-[acp]  (cytosol)

49. Hexanoyl-[acyl-carrier protein]:malonyl-CoA C-acyltransferase(decarboxylating, oxoacyl- and enoyl-reducing), EC 1.3.1.9
   H+ + NADH + (2E)-Hexenoyl-[acp] → NAD + Hexanoyl-ACP  (cytosol)
   Genes: NZ_AP017305_1_5526272_5525502

50. (3R)-3-Hydroxypalmitoyl-[acyl-carrier-protein] hydro-lyase, EC 4.2.1.59, 4.2.1.58, 4.2.1.60, 4.2.1.61
   R-3-hydroxypalmitoyl-acyl-carrierprotein- ⇌ H2O + (2E)-Hexadecenoyl-[acp]  (cytosol)

51. Hexadecanoyl-[acyl-carrier protein]:malonyl-CoA C-acyltransferase(decarboxylating, oxoacyl- and enoyl-reducing), EC 1.3.1.9
   H+ + NADH + (2E)-Hexadecenoyl-[acp] → NAD + hexadecanoyl-acp  (cytosol)
   Genes: NZ_AP017305_1_5526272_5525502

52. trans hexadecenoyl-[acp] reductase, EC 1.3.1.9
   H+ + NADH + (2E)-Hexadecenoyl-[acp] → NAD + Palmitoyl-ACP  (cytosol)
   Genes: NZ_AP017305_1_5526272_5525502

53. (3R)-3-Hydroxybutanoyl-[acyl-carrier-protein] hydro-lyase, EC 4.2.1.59, 4.2.1.58, 4.2.1.60, 4.2.1.61
   (R)-3-Hydroxyoctanoyl-[acyl-carrier protein] → H2O + (2E)-Octenoyl-[acp]  (cytosol)

54. Octanoyl-[acyl-carrier protein]:malonyl-CoA C-acyltransferase(decarboxylating, oxoacyl- and enoyl-reducing), EC 1.3.1.9
   H+ + NADH + (2E)-Octenoyl-[acp] → NAD + Octanoyl-ACP  (cytosol)
   Genes: NZ_AP017305_1_5526272_5525502

55. (3R)-3-Hydroxypalmitoyl-[acyl-carrier-protein] hydro-lyase, EC 4.2.1.59, 4.2.1.58, 4.2.1.60, 4.2.1.61
   HMA ⇌ H2O + (2E)-Tetradecenoyl-[acp]  (cytosol)

56. Tetradecanoyl-[acyl-carrier protein]:malonyl-CoA C-acyltransferase(decarboxylating, oxoacyl- and enoyl-reducing), EC 1.3.1.9
   H+ + NADH + (2E)-Tetradecenoyl-[acp] → NAD + Myristoyl-ACP  (cytosol)
   Genes: NZ_AP017305_1_5526272_5525502

57. acyl-[acyl-carrier-protein]:NAD+ oxidoreductase, EC 1.3.1.9
   H+ + NADH + trans-2,3-Dehydroacyl-[acyl-carrier protein] → NAD + Acyl-[acyl-carrier protein]  (cytosol)
   Genes: NZ_AP017305_1_5526272_5525502

58. (3R)-3-Hydroxypalmitoyl-[acyl-carrier protein] hydro-lyase, EC 4.2.1.59, 4.2.1.58, 4.2.1.60, 4.2.1.61
   R-3-hydroxypalmitoyl-acyl-carrierprotein- ⇌ H2O + 2-Hexadecenoyl-[acyl-carrier protein]  (cytosol)

59. rxn07579, EC 1.3.1.9
   H+ + NADH + (2E)-Octadecenoyl-[acp] → NAD + Stearoyl-[acyl-carrier protein]  (cytosol)
   Genes: NZ_AP017305_1_5526272_5525502

Subsystem: mycolate biosynthesis